One subsystem of ArabidopsisJuvenileLeafModel (emilpaulitz/PCM), a genome-scale metabolic model of Arabidopsis thaliana: 22 reactions and 32 genes.

- caffeate + S-adenosyl-L-methionine -> ferulate + S-adenosyl-L-homocysteine + H+ in the cytoplasm. S-Adenosyl-L-methionine:3,4-dihydroxy-trans-cinnamate 3-O-methyltransferase (EC 2.1.1.68), encoded by OMT1 [AT5G54160].
- CoA + ferulate + ATP -> feruloyl-CoA + diphosphate + AMP in the cytoplasm. CoA ligase (AMP-forming) (EC 6.2.1.12), encoded by AT1G20480 or 4CL1 [AT1G51680] or ACOS5 [AT1G62940] or 4CL3 [AT1G65060] or 4CL5 [AT3G21230] or 4CL2 [AT3G21240] or AT4G05160.
- feruloyl-CoA + NADPH + H+ -> CoA + NADP+ + coniferyl aldehyde in the cytoplasm. NADP+ oxidoreductase (CoA-feruloylating) (EC 1.2.1.44), encoded by AT5G14700 or AT4G30470 or AT2G23910 or CCR2 [AT1G80820] or AT1G76470 or CCR1 [AT1G15950].
- NADPH + H+ + coniferyl aldehyde -> NADP+ + coniferyl alcohol in the cytoplasm. coniferyl alcohol:NADP+ oxidoreductase (EC 1.1.1.195), encoded by CAD9 [AT4G39330] or CAD6 [AT4G37970] or CAD3 [AT2G21890] or CAD2 [AT2G21730] or AT1G66800 or AT5G19440 or CAD1 [AT1G72680] or AT1G51410 or AT1G09510 or AT1G09500 or AT1G09490 or AT1G09480 or ATCAD4 [AT3G19450] or CAD5 [AT4G34230].
- ferulate + NADPH + H+ + O2 -> NADP+ + H2O + 5-hydroxy-ferulic-acid in the endoplasmic_reticulum. RXN-1121, encoded by FAH1 [AT4G36220].
- NADPH + feruloyl-CoA + H+ -> coniferyl aldehyde + NADP+ + CoA in the endoplasmic_reticulum. NADP+ oxidoreductase (CoA-feruloylating) (EC 1.2.1.44), encoded by AT5G14700 or AT4G30470 or AT2G23910 or CCR2 [AT1G80820] or AT1G76470 or CCR1 [AT1G15950].
- coniferyl aldehyde + NADPH + H+ + O2 -> NADP+ + 5-hydroxy-coniferaldehyde + H2O in the endoplasmic_reticulum. RXN-1142 (EC 1.14.13.-), encoded by FAH1 [AT4G36220].
- S-adenosyl-L-methionine + 5-hydroxy-coniferaldehyde -> sinapaldehyde + S-adenosyl-L-homocysteine + H+ in the endoplasmic_reticulum. S-adenosyl-L-methionine:3,4-dihydroxy-trans-cinnamate 3-O-methyltransferase (EC 2.1.1.68), no gene assigned.
- NADPH + feruloyl-CoA + H+ -> NADP+ + coniferyl aldehyde + CoA in the peroxisome. NADP+ oxidoreductase (CoA-feruloylating) (EC 1.2.1.44), encoded by AT5G14700 or AT4G30470 or AT2G23910 or CCR2 [AT1G80820] or AT1G76470 or CCR1 [AT1G15950].
- NADPH + 4-coumarate + H+ + O2 -> NADP+ + caffeate + H2O in the endoplasmic_reticulum. p-coumarate 3-hydroxylase, encoded by CYP98A3 [AT2G40890].
- 4-coumarate + H+ + O2 + NADPH -> caffeate + H2O + NADP+ in the mitochondrion. p-coumarate 3-hydroxylase, encoded by CYP98A3 [AT2G40890].
- CoA + sinapate + ATP -> diphosphate + AMP + sinapoyl-CoA in the cytoplasm. Sinapate:CoA ligase (AMP-forming) (EC 6.2.1.12), encoded by AT1G20480 or 4CL1 [AT1G51680] or ACOS5 [AT1G62940] or 4CL3 [AT1G65060] or 4CL5 [AT3G21230] or 4CL2 [AT3G21240] or AT4G05160.
- sinapoyl-CoA + NADPH + H+ -> CoA + NADP+ + sinapaldehyde in the cytoplasm. sinapoyl aldehyde:NADP+ oxidoreductase (CoA-sinapoylating) (EC 1.2.1.44), encoded by CCR1 [AT1G15950] or CCR2 [AT1G80820].
- sinapaldehyde + NADPH + H+ -> NADP+ + sinapyl-alcohol in the cytoplasm. Sinapyl alcohol:NADP+ oxidoreductase (EC 1.1.1.195), encoded by ATCAD4 [AT3G19450] or CAD9 [AT4G39330] or CAD6 [AT4G37970] or CAD3 [AT2G21890] or CAD2 [AT2G21730] or AT1G66800 or AT1G09480 or AT1G09490 or AT1G09500 or AT1G09510 or AT1G51410 or CAD1 [AT1G72680] or AT5G19440 or CAD5 [AT4G34230].
- S-adenosyl-L-methionine + 5-hydroxy-feruloyl-CoA -> S-adenosyl-L-homocysteine + sinapoyl-CoA + H+ in the peroxisome. S-adenosyl-L-methionine:caffeoyl-CoA 3-O-methyltransferase (EC 2.1.1.104), encoded by AT1G24735 or CCoAOMT1 [AT4G34050].
- NADPH + sinapoyl-CoA + H+ -> NADP+ + sinapaldehyde + CoA in the peroxisome. sinapoyl aldehyde:NADP+ oxidoreductase (CoA-sinapoylating) (EC 1.2.1.44), encoded by CCR1 [AT1G15950] or CCR2 [AT1G80820].
- coumaroyl-CoA + NADPH + H+ -> CoA + NADP+ + coumaraldehyde in the cytoplasm. 4-Hydroxycinnamyl aldehyde:NADP+ oxidoreductase (EC 1.2.1.44), encoded by AT5G14700 or AT4G30470 or AT2G23910 or CCR2 [AT1G80820] or AT1G76470 or CCR1 [AT1G15950].
- NADPH + H+ + coumaraldehyde -> NADP+ + coumaryl-alcohol in the cytoplasm. 4-coumaryl alcohol:NADP+ oxidoreductase (EC 1.1.1.195), encoded by CAD9 [AT4G39330] or CAD6 [AT4G37970] or CAD3 [AT2G21890] or CAD2 [AT2G21730] or AT1G66800 or AT5G19440 or CAD1 [AT1G72680] or AT1G51410 or AT1G09510 or AT1G09500 or AT1G09490 or AT1G09480 or ATCAD4 [AT3G19450] or CAD5 [AT4G34230].
- H+ + coumaroyl-CoA + NADPH -> coumaraldehyde + CoA + NADP+ in the mitochondrion. 4-Hydroxycinnamyl aldehyde:NADP+ oxidoreductase (EC 1.2.1.44), encoded by AT5G14700 or AT4G30470 or AT2G23910 or CCR2 [AT1G80820] or AT1G76470 or CCR1 [AT1G15950].
- NADPH + coumaroyl-CoA + H+ -> NADP+ + coumaraldehyde + CoA in the endoplasmic_reticulum. 4-Hydroxycinnamyl aldehyde:NADP+ oxidoreductase (EC 1.2.1.44), encoded by AT5G14700 or AT4G30470 or AT2G23910 or CCR2 [AT1G80820] or AT1G76470 or CCR1 [AT1G15950].
- coumaroyl-CoA + NADPH + H+ -> NADP+ + coumaraldehyde + CoA in the peroxisome. 4-Hydroxycinnamyl aldehyde:NADP+ oxidoreductase (EC 1.2.1.44), encoded by AT5G14700 or AT4G30470 or AT2G23910 or CCR2 [AT1G80820] or AT1G76470 or CCR1 [AT1G15950].
- S-adenosyl-L-methionine + 5-hydroxy-coniferaldehyde -> sinapaldehyde + S-adenosyl-L-homocysteine + H+ in the cytoplasm. S-adenosyl-L-methionine:3,4-dihydroxy-trans-cinnamate 3-O-methyltransferase (EC 2.1.1.68), no gene assigned.

Subsystem: Phenylpropanoid biosynthesis/Biosynthesis of phenylpropanoids